A KEGG organism pathway
Organism: Gordonia sp. JH63 (Prokaryotes > Bacteria > Actinomycetota > Gordonia)
Derived from the reference map by orthology, which does not show that the pathway is active here.

Reactions
L-Methionine => S-Adenosyl-L-methionine. Orthophosphate + Diphosphate + S-Adenosyl-L-methionine <=> ATP + L-Methionine + H2O (R00177, EC 2.5.1.6). Catalysed by S-adenosylmethionine synthetase: GR168_11130.
cis-beta-D-Glucosyl-2-hydroxycinnamate => cis-2-Hydroxycinnamate. cis-beta-D-Glucosyl-2-hydroxycinnamate + H2O <=> cis-2-Hydroxycinnamate + D-Glucose (R04998, EC 3.2.1.21). Catalysed by beta-glucosidase: GR168_03365; beta-glucosidase: GR168_06755.

Name of this pathway: Biosynthesis of various plant secondary metabolites - Gordonia sp. JH63
KEGG pathway goj00999
Class: Metabolism > Biosynthesis of other secondary metabolites
